211110.3 (emmamglass/PATHGENN): Methane metabolism
Organism: Streptococcus agalactiae NEM316
8 reactions and 8 genes.
The model file names no subsystems; reactions are grouped by the subsystem or pathway that their identifiers have in BiGG, VMH, KEGG or MetaCyc, so a group may be only a fragment of its pathway.
The model names genes by KEGG entries, such as mhi:Mhar_0798. These are probably homologs, not this organism's own genes.

reaction | equation | compartment | EC | gene rule | PMID
rxn07849_c: rxn07849 | Formylmethanofuran + H2O <-> Methanofuran + Formate | cytosol | 1.2.99.5 | mhi:Mhar_0798 | -
rxn16235_c: (2S)-Lactyl-2-Diphospho-5'-Guanosine:7,8-Didemethyl-8-Hydroxy-5-Deazariboflavin Lactylphosphotransferase | 7,8-didemethyl-8-hydroxy-5-deazariboflavin + lactyl-(2)-diphospho-(5')-guanosine -> 10-[(2S,3S,4R)-5-{[(1S)-1-carboxylatoethyl phosphonato]oxy}-2,3,4-trihydroxypentyl]-8-hydroxy- 2,4-dioxo-2H,3H,4H,10H-pyrimido[4,5-b]quinolin-3-ide + H+ + GMP | cytosol | 2.7.8.28 | msj:MSSAC_0660 | -
rxn03899_c: N,N,N-Trimethylamine,Nadph:Oxygen Oxidoreductase (N-Oxide-Forming) | (CH3)3N + NADH + O2 -> (CH3)3NO + H2O + NAD | cytosol | 1.14.13.148, 1.14.13.8 | este:HNV03_09870 | -
rxn31335_c: Fructose-Bisphosphate Aldolase, Putative | Glycerone-phosphate + Glyceraldehyde3-phosphate <-> D-fructose-1,6-bisphosphate | cytosol | 4.1.2.13 | sag:SAG0127 | -
rxn31218_c: Fructose-1,6-Bisphosphatase, Putative / D-Fructose-1,6-Bisphosphate 1-Phosphohydrolase, Putative / Fbpase, Putative | D-fructose-1,6-bisphosphate + H2O <-> Phosphate + D-fructose-6-phosphate | cytosol | 3.1.3.11 | sag:SAG0516 | -
rxn34257_c: Phosphofructokinase | ATP + D-fructose-6-phosphate <-> ADP + H+ + D-fructose-1,6-bisphosphate | cytosol | 2.7.1.11 | sag:SAG0940 | -
rxn03644_c: D-Arabino-Hex-3-Ulose-6-Phosphate Isomerase | D-arabino-6-Phospho-hex-3-ulose <-> D-fructose-6-phosphate | cytosol | 5.3.1.27 | mst:Msp_0247 | -
rxn15964_c: 5,10-methylenetetrahydromethanopterin:glycine hydroxymethyltransferase | H4MPT + L-Serine <-> 5,10-Methylenetetrahydromethanopterin + H2O + Glycine | cytosol | 2.1.2.-, 2.1.2.1 | san:glyA | -

Genes: mhi:Mhar_0798, msj:MSSAC_0660, sag:SAG0516, este:HNV03_09870, sag:SAG0127, sag:SAG0940, mst:Msp_0247, san:glyA